GintestinalisAssemblageBGS (maureencarey/paradigm), a genome-scale metabolic model of an organism or community that the file does not name: subsystems with one or two reactions
The model file names no subsystems; reactions are grouped by the subsystem or pathway that their identifiers have in BiGG, VMH, KEGG or MetaCyc, so a group may be only a fragment of its pathway.

Biomass and maintenance functions
- ATP + H2O => ADP + H+ + Phosphate in the cytosol. Nucleoside-triphosphatase (ATP) (EC 3.6.4.11, 3.6.3.27, 3.6.4.2, 3.6.3.15, 3.6.4.4, 3.6.3.12, 3.6.3.20, 3.6.4.9, 3.6.3.25, 3.6.3.28, 3.6.3.22, 3.6.3.5, 3.6.3.37, 3.6.3.50, 3.6.3.51, 3.6.3.6, 3.6.3.7, 3.6.4.12, 3.6.3.46, 3.6.4.3, 3.6.4.6, 3.6.3.1, 3.6.3.9, 3.6.3.19, 3.6.3.39, 3.6.3.54, 3.6.4.10, 3.6.1.3, 3.6.4.8, 3.6.3.38, 3.6.3.26, 3.6.3.3, 3.6.3.2, 3.6.3.23, 3.6.3.21, 3.6.3.29, 3.6.3.42, 3.6.3.17, 3.6.3.40, 3.6.3.32, 3.6.3.43, 3.6.3.47, 3.6.3.30, 3.6.3.31, 3.6.3.44, 3.6.3.4, 3.6.1.8, 3.6.3.48, 3.6.3.53, 3.6.4.1, 3.6.3.8, 3.6.4.5, 3.6.3.18, 3.6.3.24, 3.6.1.5, 3.6.3.36, 3.6.3.14, 3.6.3.34, 3.6.3.41, 3.6.3.35, 3.6.4.7, 3.6.3.33, 3.6.3.52, 3.6.4.13, 3.6.3.10, 3.6.3.11, 3.6.3.16, 3.6.1.15, 3.6.3.49), encoded by GL50581_2353-t26_1-p1 or GL50581_3283-t26_1-p1 or GL50581_3576-t26_1-p1 or GL50581_3697-t26_1-p1.
- ATP + H2O => ADP + H+ + Phosphate in the cytosol. ATP maintenance requirement (EC 3.6.4.11, 3.6.3.27, 3.6.4.2, 3.6.3.15, 3.6.4.4, 3.6.3.12, 3.6.3.20, 3.6.4.9, 3.6.3.25, 3.6.3.28, 3.6.3.22, 3.6.3.5, 3.6.3.37, 3.6.3.50, 3.6.3.51, 3.6.3.6, 3.6.3.7, 3.6.4.12, 3.6.3.46, 3.6.4.3, 3.6.4.6, 3.6.3.1, 3.6.3.9, 3.6.3.19, 3.6.3.39, 3.6.3.54, 3.6.4.10, 3.6.1.3, 3.6.4.8, 3.6.3.38, 3.6.3.26, 3.6.3.3, 3.6.3.2, 3.6.3.23, 3.6.3.21, 3.6.3.29, 3.6.3.42, 3.6.3.17, 3.6.3.40, 3.6.3.32, 3.6.3.43, 3.6.3.47, 3.6.3.30, 3.6.3.31, 3.6.3.44, 3.6.3.4, 3.6.1.8, 3.6.3.48, 3.6.3.53, 3.6.4.1, 3.6.3.8, 3.6.4.5, 3.6.3.18, 3.6.3.24, 3.6.1.5, 3.6.3.36, 3.6.3.14, 3.6.3.34, 3.6.3.41, 3.6.3.35, 3.6.4.7, 3.6.3.33, 3.6.3.52, 3.6.4.13, 3.6.3.10, 3.6.3.11, 3.6.3.16, 3.6.1.15, 3.6.3.49), no gene assigned.

Arabinose Metabolism
- D Arabinose + Nicotinamide adenine dinucleotide phosphate => D Arabinono 1 4 lactone + H+ + Nicotinamide adenine dinucleotide phosphate - reduced in the cytosol. D arabinose 1 dehydrogenase  NADP (EC 1.1.1.117), encoded by GL50581_4007-t26_1-p1.
- D Arabinose + Nicotinamide adenine dinucleotide => D Arabinono 1 4 lactone + H+ + Nicotinamide adenine dinucleotide - reduced in the cytosol. ARAB1D1 (EC 1.1.1.116, 1.1.1.117), encoded by GL50581_4007-t26_1-p1.

Fructose and mannose metabolism
- D-Fructose 1-phosphate => Dihydroxyacetone phosphate + D-Glyceraldehyde in the cytosol. D Fructose 1 phosphate D glyceraldehyde 3 phosphate lyase (EC 4.1.2.13), encoded by GL50581_4115-t26_1-p1.
- D-Glucose + H+ + Nicotinamide adenine dinucleotide phosphate - reduced => Nicotinamide adenine dinucleotide phosphate + D-Sorbitol in the cytosol. D sorbitol reductase (EC 1.1.1.21), encoded by GL50581_954-t26_1-p1.

Nicotinate and nicotinamide metabolism
- H+ + Nicotinate + 5-Phospho-alpha-D-ribose 1-diphosphate => Nicotinate D-ribonucleotide + Diphosphate in the cytosol. NAPRTase (rev) (EC 2.4.2.11), encoded by GL50581_1346-t26_1-p1.

Aminosugar metabolism
- UDP-N-acetyl-D-glucosamine => UDP-N-acetyl-D-galactosamine in the cytosol. UDP-N-acetylglucosamine 4-epimerase (EC 5.1.3.2, 5.1.3.7), encoded by GL50581_2384-t26_1-p1.

Riboflavin metabolism
- FMN + H2O => Phosphate + Riboflavin in the cytosol. Acid phosphatase (FMN) (EC 3.1.3.102, 3.1.3.2), encoded by GL50581_3096-t26_1-p1.
- 2 5 diamino 6 ribitylamino 4 3H pyrimidinone 5 phosphate + H2O + H+ => 5-Amino-6-(5'-phosphoribitylamino)uracil + Ammonium in the cytosol. 2 5 diamino 6 ribitylamino 4 3H  pyrimidinone 5  phosphate deaminase, encoded by GL50581_3869-t26_1-p1.

1 2 Propanediol Catabolism
- H+ + Nicotinamide adenine dinucleotide - reduced + Propanal => Nicotinamide adenine dinucleotide + 1-Propanol in the cytosol. Alcohol dehydrogenase Propanal (EC 1.1.1.1, 1.1.1.202), encoded by GL50581_396-t26_1-p1.

Central Metabolism
- 3-Hydroxypropanal + H+ + Nicotinamide adenine dinucleotide - reduced => 1,3-Propanediol + Nicotinamide adenine dinucleotide in the cytosol. 1,3-propanediol dehydrogenase (EC 1.1.1.202), encoded by GL50581_1580-t26_1-p1 or GL50581_396-t26_1-p1.
- ATP + Phosphate + Pyruvate => AMP + H+ + Phosphoenolpyruvate + Diphosphate in the cytosol. Pyruvate,phosphate dikinase. (EC 2.7.9.1), encoded by GL50581_4299-t26_1-p1.

Starch metabolism
- 399 H2O + Pullulan (n=1200 repeat units, alpha-1,4 and alph-1,6 bounds) => 400 Maltotriose in the extracellular space. Pullulane hydrolysis by alpha-1,6 pullulanase and ?, encoded by GL50581_275-t26_1-p1.
- 499 H2O + Starch n=1200 repeat units (300 repeat units amylose, 900 repeat units amylopectin, corresponds to potatoe starch) => 100 D-Glucose + 100 Maltose + 300 Maltotriose in the extracellular space. Starch hydrolysis by alpha-1,4-amylase and alpha-1,6 pullulanase, encoded by GL50581_275-t26_1-p1.

Cofactor recycling
- Ferricytochrome b5 => Ferrocytochrome b5 in the cytosol. Ferrocytochrome b5 recycle, cytosol, encoded by GL50581_204-t26_1-p1 or GL50581_617-t26_1-p1.

Drug metabolism - other enzymes
- Oxidized flavoprotein (cytochrome P-450) + H+ + Nicotinamide adenine dinucleotide phosphate - reduced => Reduced flavoprotein (cytochrome P-450) + Nicotinamide adenine dinucleotide phosphate in the cytosol. Cytochrome P-450 reductase, cytosol (EC 1.6.2.4), encoded by GL50581_735-t26_1-p1.

Pantothenate and CoA biosynthesis
- ATP + N-Pantothenoylcysteine => N-((R)-4-Phosphopantothenoyl)-L-cysteine + ADP + H+ in the cytosol. ATP:pantothenoyl-L-cysteine 4'-phosphotransferase (EC 2.7.1.33), encoded by GL50581_2784-t26_1-p1.
- ATP + Pantetheine => ADP + H+ + Pantetheine 4'-phosphate in the cytosol. ATP:pantetheine 4'-phosphotransferase (EC 2.7.1.33, 2.7.1.34), encoded by GL50581_2784-t26_1-p1.

Vitamin B6 metabolism
- H2O + O2 + Pyridoxamine => Hydrogen peroxide + Ammonium + Pyridoxal in the cytosol. Pyridoxamine:oxygen oxidoreductase (deaminating) (EC 1.4.3.5), encoded by GL50581_2765-t26_1-p1.
- O2 + Pyridoxine => Hydrogen peroxide + Pyridoxal in the cytosol. Pyridoxine oxidase (EC 1.1.3.12, 1.4.3.5), encoded by GL50581_2765-t26_1-p1.

Fatty Acid Degradation
- ATP + Coenzyme A + Octadecanoate (n-C18:0) => AMP + Diphosphate + Stearyl CoA n C180CoA in the cytosol. Fatty acid  CoA ligase  octadecanoate (EC 6.2.1.3), encoded by GL50581_2579-t26_1-p1 or GL50581_2829-t26_1-p1.
- ATP + Coenzyme A + Tetradecanoate (n-C14:0) => AMP + Diphosphate + Tetradecanoyl-CoA (n-C14:0CoA) in the cytosol. Fatty acid  CoA ligase  tetradecanoate, encoded by GL50581_2579-t26_1-p1 or GL50581_2829-t26_1-p1.

Cofactor and Prosthetic Group Metabolism
- Hydrogen peroxide + Reduced thioredoxin => 2 H2O + Oxidized thioredoxin in the cytosol. Hydrogen peroxide reductase (thioredoxin) (EC 1.11.1.16), encoded by GL50581_730-t26_1-p1.

Pentose and glucuronate interconversions
- L-Arabinose + H+ + Nicotinamide adenine dinucleotide phosphate - reduced => L Arabinitol + Nicotinamide adenine dinucleotide phosphate in the cytosol. Arabinose reductase (EC 1.1.1.2, 1.1.1.21), encoded by GL50581_4007-t26_1-p1 or GL50581_954-t26_1-p1.

Fatty acid biosynthesis
- ATP + Coenzyme A + Octadecadienoate n C182 => AMP + Octadecynoyl CoA n C182CoA + Diphosphate in the cytosol. Fatty acid  CoA ligase  octadecynoate, encoded by GL50581_2579-t26_1-p1.
- (R)-3-Hydroxybutanoyl-[acyl-carrier protein] => But-2-enoyl-[acyl-carrier protein] + H2O in the cytosol. 3-hydroxyacyl-[acyl-carrier-protein] dehydratase (n-C4:0), no gene assigned.

Cholesterol metabolism
- Coenzyme A + H+ + Hydroxymethylglutaryl CoA => Acetoacetyl-CoA + Acetyl-CoA + H2O in the cytosol. Hydroxymethylglutaryl CoA synthase (EC 2.3.3.10), encoded by GL50581_3070-t26_1-p1.

Nucleotides
- ATP + H+ + Sulfate => Adenosine 5'-phosphosulfate + Diphosphate in the cytosol. Sulfate adenylyltransferase (EC 2.7.7.4), encoded by GL50581_413-t26_1-p1 or GL50581_4136-t26_1-p1.
- ATP + DIDP; 2'-deoxyinosine-5'-diphosphate(3-) => ADP + DITP(4-) in the cytosol. Nucleoside-diphosphate kinase (ATP dIDP) (EC 2.7.4.6), encoded by GL50581_3508-t26_1-p1.

Xylose Metabolism
- H+ + Nicotinamide adenine dinucleotide phosphate - reduced + D-Xylose => Nicotinamide adenine dinucleotide phosphate + Xylitol in the cytosol. Xylose reductase (EC 1.1.1.21, 1.1.1.307), encoded by GL50581_954-t26_1-p1.

Glyoxylate and dicarboxylate metabolism
- 4 Hydroxy 2 oxoglutarate => Glyoxylate + Pyruvate in the cytosol. 2-dehydro-3-deoxy-phosphogluconate aldolase (EC 4.1.3.16, 4.1.3.42), encoded by GL50581_1829-t26_1-p1.
- Glyoxylate + L-Serine => Glycine + Hydroxypyruvate in the cytosol. Serine-glyoxilate aminotransferase (EC 2.6.1.45), no gene assigned.

Glycine, serine and threonine metabolism
- Dihydrolipoyl carrier protein LarG + Nicotinamide adenine dinucleotide => H+ + Lipoyl carrier protein LarG + Nicotinamide adenine dinucleotide - reduced in the cytosol. Dihydrolipoamide dehydrogenase, encoded by GL50581_2357-t26_1-p1.
- 2-Oxobutanoate + Coenzyme A + Nicotinamide adenine dinucleotide => CO2 + Nicotinamide adenine dinucleotide - reduced + Propanoyl-CoA in the cytosol. 2-Oxobutanoate dehydrogenase, cytosolic, encoded by GL50581_2357-t26_1-p1.

Alanine, aspartate and glutamate metabolism
- Pyruvate + L-Serine => L-Alanine + Hydroxypyruvate in the cytosol. Serine-pyruvate aminotransferase (EC 2.6.1.51), encoded by GL50581_3924-t26_1-p1.

Carbohydrates and related molecules
- L-Arabinose + H+ + Nicotinamide adenine dinucleotide phosphate - reduced => L Arabinitol + Nicotinamide adenine dinucleotide phosphate in the cytosol. Arabinose reductase (EC 1.1.1.2, 1.1.1.21), encoded by GL50581_4007-t26_1-p1.

Aminosugars metabolism
- UDP-N-acetyl-D-glucosamine => UDP N acetyl D galactosamine in the cytosol. UDP N acetylglucosamine 4 epimerase (EC 5.1.3.2, 5.1.3.7), encoded by GL50581_2384-t26_1-p1.
- Acetyl-CoA + D-Glucosamine 6-phosphate => N-Acetyl-D-glucosamine 6-phosphate + Coenzyme A + H+ in the cytosol. N acetylglucosamine 6 phosphate synthase (EC 2.3.1.4), encoded by GL50581_3691-t26_1-p1.

Threonine and Lysine Metabolism
- L-Allo-threonine + Nicotinamide adenine dinucleotide phosphate => L-2-Amino-3-oxobutanoate + H+ + Nicotinamide adenine dinucleotide phosphate - reduced in the cytosol. L-allo-threonine dehydrogenase (EC 1.1.1.381), encoded by GL50581_1756-t26_1-p1.
- Meso-2,6-Diaminoheptanedioate + H+ => CO2 + L-Lysine in the cytosol. Diaminopimelate decarboxylase (EC 4.1.1.20), encoded by GL50581_4505-t26_1-p1.

Murein Recycling
- L-alanine-L-glutamate + H2O => L-Alanine + L-Glutamate in the cytosol. L-alanyl-gamma-L-glutamate peptidase (EC 3.4.13.18), encoded by GL50581_2286-t26_1-p1 or GL50581_3080-t26_1-p1.

TCA cycle
- ATP + Bicarbonate + Pyruvate => ADP + H+ + Oxaloacetate + Phosphate in the cytosol. Pyruvate carboxylase (EC 6.4.1.1), encoded by GL50581_1829-t26_1-p1.
- Dihydrolipoamide + Nicotinamide adenine dinucleotide => H+ + Lipoamide + Nicotinamide adenine dinucleotide - reduced in the cytosol. Pyruvate dehydrogenase (dihydrolipoamide dehydrogenase) reversible (EC 1.8.1.4), encoded by GL50581_2357-t26_1-p1.

Pyrimidine metabolism
- ITP + Uridine => H+ + IDP + UMP in the cytosol. Uridine kinase (ITP:Uridine) (EC 2.7.1.48), encoded by GL50581_1133-t26_1-p1.
- H+ + IDP + Phosphoenolpyruvate => ITP + Pyruvate in the cytosol. Pyruvate kinase(5) (EC 2.7.1.40), encoded by GL50581_3239-t26_1-p1.

Quinone Biosynthesis
- 4-Hydroxybenzoate + All-trans-Octaprenyl diphosphate (5 repeating units) => 3 Hexaprenyl 4 hydroxybenzoate + Diphosphate in the cytosol. HBZOPT6, encoded by (GL50581_1280-t26_1-p1 and GL50581_20-t26_1-p1) or GL50581_2701-t26_1-p1.

Nitrite metabolism
- Nitrate + Reduced thioredoxin => H2O + Nitrite + Oxidized thioredoxin in the cytosol. NTRARz, encoded by GL50581_730-t26_1-p1.

Glycerolipid Synthesis
- H+ + Phosphatidylserine Hp specific => CO2 + Phosphatidylethanolamine Hp specific in the cytosol. PSD HP (EC 4.1.1.65), encoded by GL50581_1294-t26_1-p1.

Amino sugar and nucleotide sugar metabolism
- UDP-D-xylose => UDP-L-arabinose in the cytosol. UDP-L-arabinose 4-epimerase (EC 5.1.3.5), encoded by GL50581_2384-t26_1-p1.

Biosynthesis of unsaturated fatty acids
- Malonyl CoA C24H33N7O19P3S + Palmitoyl-CoA (n-C16:0CoA) => 3-Oxooctadecanoyl-CoA + CO2 + Coenzyme A in the cytosol. 3-oxoacyl-CoA synthase (18:0) (EC 2.3.1.199), encoded by GL50581_2228-t26_1-p1.
- 2 Ferrocytochrome b5 + 2 H+ + O2 + Stearoyl-CoA (n-C18:0CoA) => 2 Ferricytochrome b5 + 2 H2O + (9Z)-octadecenoyl-coa in the cytosol. Stearoyl-CoA delta9-desaturase (EC 1.14.19.1), encoded by GL50581_204-t26_1-p1 or GL50581_617-t26_1-p1.

Pyruvate metabolism;Glyoxylate metabolism
- 2 Reduced ferredoxin => 2 Oxidized ferredoxin + Hydrogen + 2 H+ in the cytosol. (FeFe)-hydrogenase, cytoplasm (EC 1.12.7.2, 1.12.99.-), encoded by GL50581_4021-t26_1-p1.

Sulfur metabolism
- H2O + O2 + Sulfite => Hydrogen peroxide + H+ + Sulfate in the cytosol. Sulfite oxidase (EC 1.8.3.1), encoded by GL50581_204-t26_1-p1.

Lipopolysaccharide Biosynthesis / Recycling
- ADP-D-glycero-D-manno-heptose => ADP-L-glycero-D-manno-heptose in the cytosol. ADP-D-glycero-D-manno-heptose epimerase (EC 5.1.3.20), encoded by GL50581_2384-t26_1-p1.

Other Amino Acid Metabolism
- Choline + Nicotinamide adenine dinucleotide => Betaine aldehyde + H+ + Nicotinamide adenine dinucleotide - reduced in the cytosol. Choline dehydrogenase (EC 1.1.1.1), encoded by GL50581_396-t26_1-p1.

Histidine metabolism
- ATP + Alpha-D-Ribose 5-phosphate => AMP + H+ + 5-Phospho-alpha-D-ribose 1-diphosphate in the cytosol. Phosphoribosylpyrophosphate synthetase (EC 2.7.6.1), encoded by GL50581_708-t26_1-p1.

Biotin metabolism
- ATP + Biotin + H+ => Biotinyl 5 AMP + Diphosphate in the cytosol. Biotin acetyl CoA carboxylase ligase (EC 6.3.4.11, 6.3.4.10, 6.3.4.9, 6.2.1.11, 6.3.4.15), encoded by GL50581_1494-t26_1-p1.

Tryptophan metabolism
- 2-Oxoglutarate + L-Tryptophan => L-Glutamate + Indolepyruvate in the cytosol. Tryptophan transaminase (EC 2.6.1.27), encoded by GL50581_2957-t26_1-p1.

Translation
- 2 H+ + Alpha-D-Ribose 5-phosphate + Uracil => H2O + Pseudouridine 5 phosphate C9H11N2O9P in the cytosol. Pseudouridylate synthase, encoded by GL50581_1795-t26_1-p1.

Lysine metabolism
- ATP + Coenzyme A + Glutarate => ADP + Glutaryl-CoA mitochondria + Phosphate in the cytosol. Glutaryl-CoA synthetase (EC 6.2.1.6), encoded by GL50581_1568-t26_1-p1.

Thiamin Biosynthesis
- L-Cysteine + 1-deoxy-D-xylulose + L-Tyrosine => 4-Hydroxy-benzyl alcohol + 4-Methyl-5-(2-hydroxyethyl)-thiazole + CO2 + H2O + H+ + Ammonium + Pyruvate in the cytosol. THZSN, encoded by GL50581_1784-t26_1-p1.

Arginine and proline metabolism;Urea cycle and metabolism of amino groups
- Carbamoyl phosphate + Ornithine => L-Citrulline + Phosphate in the cytosol. Ornithine carbamoyltransferase (EC 2.1.3.3), encoded by GL50581_668-t26_1-p1.

Cofactor biosynthesis: Riboflavin biosynthesis
- ATP + FMN + 2 H+ => Flavin adenine dinucleotide oxidized + Diphosphate in the cytosol. ATP:FMN adenylyltransferase (EC 2.7.7.2), encoded by GL50581_818-t26_1-p1.

Alternate Carbon, Butanediol Metabolism
- R Acetoin + Coenzyme A + Nicotinamide adenine dinucleotide => Acetaldehyde + Acetyl-CoA + H+ + Nicotinamide adenine dinucleotide - reduced in the cytosol. Acetoin dehydrogenase, encoded by GL50581_407-t26_1-p1.

PEP-dependent transporter
- Phosphoenolpyruvate [cytosol] + D-Sorbitol [extracellular space] => Pyruvate [cytosol] + D-Sorbitol 6-phosphate [cytosol]. D-sorbitol transport via PEP:Pyr PTS, no gene assigned.

Vitamins & Cofactor Biosynthesis
- L-Malate + Nicotinamide adenine dinucleotide phosphate => H+ + Nicotinamide adenine dinucleotide phosphate - reduced + Oxaloacetate in the cytosol. MDHy (EC 1.1.1.82, 1.1.1.299), no gene assigned.
- H+ + Nicotinamide adenine dinucleotide - reduced + Oxaloacetate => L-Malate + Nicotinamide adenine dinucleotide in the cytosol. MDHi2 (EC 1.1.1.37, 1.1.1.299), no gene assigned.

ORN transport
- ATP [cytosol] + H2O [cytosol] + Ornithine [extracellular space] => ADP [cytosol] + H+ [cytosol] + Ornithine [cytosol] + Phosphate [cytosol]. Ornithine transport via ABC system (EC 3.6.3.21), no gene assigned.

Pyruvate Met
- Acetyl phosphate + H2O => Acetate + H+ + Phosphate in the cytosol. Acylphosphatase (2) (EC 3.6.1.7), no gene assigned.

UREA CYCLE
- H2O + 2 H+ + Urea => CO2 + 2 Ammonium in the cytosol. Urease (EC 3.5.1.5), no gene assigned.

Urea cycle/amino group metabolism
- L-Arginine + H2O => Ornithine + Urea in the cytosol. Arginase (EC 3.5.3.1), no gene assigned.

Photorespiration/Glyoxylate Degredation
- Glycine + H2O + Nicotinamide adenine dinucleotide => Glyoxylate + H+ + Nicotinamide adenine dinucleotide - reduced + Ammonium in the cytosol. Gylcine dehydrogenase (deamidating), no gene assigned.

Inositol Metabolism
- Coenzyme A + Malonate semialdehyde + Nicotinamide adenine dinucleotide => Acetyl-CoA + CO2 + Nicotinamide adenine dinucleotide - reduced in the cytosol. Methylmalonate-semialdehyde dehydrogenase (malonic semialdehyde) (EC 1.2.1.18, 1.2.1.27), no gene assigned.

Phosphate and sulfur
- 3 H2O + Hydrogen sulfide + 3 Nicotinamide adenine dinucleotide phosphate => 4 H+ + 3 Nicotinamide adenine dinucleotide phosphate - reduced + Sulfite in the cytosol. Sulfite reductase  NADPH2 (EC 1.8.1.2), no gene assigned.

Amino acid metabolism: Cysteine and Methionine metabolism
- 6 Reduced ferredoxin + 7 H+ + Sulfite => 6 Oxidized ferredoxin + 3 H2O + Hydrogen sulfide in the cytosol. Ferredoxin-sulfite reductase, no gene assigned.

Phenylalanine, tyrosine and tryptophan biosynthesis
- Chorismate + Ammonium => Anthranilate + H2O + H+ + Pyruvate in the cytosol. Anthranilate synthase 2 (EC 4.1.3.27), no gene assigned.

Calvin cycle/Pentose phosphate pathway
- D-Fructose 6-phosphate + Phosphate => Acetyl phosphate + D-Erythrose 4-phosphate + H2O in the cytosol. Phosphoketolase (fructose-6-phosphate utilizing), no gene assigned.